One subsystem of Generated by homology with MetaCyc database (JunGeng/Microbiota-D3), a genome-scale metabolic model of Streptococcus constellatus subsp. constellatus: 9 reactions and 9 genes.

reaction | equation | compartment | EC | gene rule | PMID
2,3-bisphosphoglycerate-dependent phosphoglycerate mutase | 2-phospho-D-glycerate <=> 3-phospho-D-glycerate | system | 5.4.2.11 | I6J13_RS04295 [WP_003036126.1] | -
phosphoglycerate kinase;3-phosphoglycerate kinase | ATP + 3-phospho-D-glycerate <=> ADP + 3-phospho-D-glyceroyl-phosphate | system | 2.7.2.3 | I6J13_RS05975 [WP_003070796.1] | -
glyceraldehyde-3-phosphate dehydrogenase;NAD-dependent glyceraldehyde-3-phosphate dehydrogenase;NAD+-dependent glyceraldehyde-3-phosphate dehydrogenase;glyceraldehyde 3-phosphate dehydrogenase | D-glyceraldehyde 3-phosphate + NAD+ + phosphate <=> 3-phospho-D-glyceroyl-phosphate + NADH + H+ | system | 1.2.1.12 | gap [WP_003070973.1] | -
enolase;phosphoglycerate enolase;phosphopyruvate hydratase | 2-phospho-D-glycerate <=> phosphoenolpyruvate + H2O | system | 4.2.1.11 | eno [WP_006269397.1] | -
pyruvate kinase | ADP + phosphoenolpyruvate + H+ => ATP + pyruvate | system | 2.7.1.40 | pyk [WP_006270590.1] | -
phosphohexose isomerase;phosphoglucose isomerase;glucose-6-phosphate isomerase;Glucose-6-phosphate isomerase;glucose 6-phosphate isomerase | D-glucose-6-phosphate <=> beta-D-fructofuranose 6-phosphate | system | 5.3.1.9 | I6J13_RS07840 [WP_003071028.1] | -
6-phosphofructokinase;6-phosphofructose kinase | ATP + beta-D-fructofuranose 6-phosphate => ADP + beta-D-fructose 1,6-bisphosphate + H+ | system | 2.7.1.11 | pfkA [WP_003069674.1] | -
fructose-bisphosphate aldolase;fructose-1,6-bisphosphate aldolase;D-fructose-1,6-bisphosphate D-glyceraldehyde-3-phosphate-lyase (glycerone-phosphate-forming);fructose bisphosphate aldolase;D-fructose 1,6-bisphosphate aldolase | beta-D-fructose 1,6-bisphosphate <=> glycerone phosphate + D-glyceraldehyde 3-phosphate | system | 4.1.2.13 | I6J13_RS08810 [WP_003070319.1] | -
triose phosphate isomerase;D-glyceraldehyde-3-phosphate aldose-ketose-isomerase;triosephosphate isomerase;triose-phosphate isomerase | D-glyceraldehyde 3-phosphate <=> glycerone phosphate | system | 5.3.1.1 | tpiA [WP_006268363.1] | -

Subsystem: glycolysis I (from glucose 6-phosphate)